One subsystem of Nostoc-punctiforme (paromita98/RECONSTRUCTION-OF-GENOME-SCALE-METABOLIC-MODEL), a genome-scale metabolic model of Nostoc punctiforme: 3 reactions and 1 gene.

1. Linoleate:oxygen 13-oxidoreductase, EC 1.13.11.12
   O2 + Linoleate -> 13(S)-HPODE  (cytosol)
   Genes: NC_010628_1_8104099_8105916

2. rxn07654, EC 1.13.11.12
   O2 + Linolenate -> 9(S)-HPOT  (cytosol)
   Genes: NC_010628_1_8104099_8105916

3. rxn07659, EC 1.13.11.12
   O2 + Linolenate -> 13(S)-HPOT  (cytosol)
   Genes: NC_010628_1_8104099_8105916

Subsystem: divinyl ether biosynthesis II